S39_minglc_871_04-11-2021 (andreas-wagner-uzh/community-assembly-2022): Alanine, aspartate and glutamate metabolism
Organism: an organism or community that the file does not name
5 reactions.
The model file names no subsystems; reactions are grouped by the subsystem or pathway that their identifiers have in BiGG, VMH, KEGG or MetaCyc, so a group may be only a fragment of its pathway.

- 2 H2O + NADP + 1pyr5c => NADPH + L-Glutamate + H+ in the cytosol. L-1-Pyrroline-5-carboxylate:NAD+ oxidoreductase, no gene assigned.
- NADH + 2-Oxoglutarate + L-Glutamine + H+ => NAD + 2 L-Glutamate in the cytosol. L-glutamate:NAD+ oxidoreductase (transaminating), no gene assigned.
- ATP + NH3 + L-Aspartate => PPi + AMP + L-Asparagine in the cytosol. L-Aspartate:ammonia ligase (AMP-forming), no gene assigned.
- H2O + O2 + L-Aspartate => NH3 + H2O2 + Oxaloacetate in the cytosol. L-Aspartic acid:oxygen oxidoreductase (deaminating), no gene assigned.
- Oxaloacetate + L-Alanine <=> Pyruvate + L-Aspartate in the cytosol. L-Alanine:2-oxo-acid aminotransferase, no gene assigned.